AGORA2 Enterococcus faecalis B1327: Cholesterol metabolism
Organism: Enterococcus faecalis B1327
4 reactions and 5 genes.

1. Dimethylallyltranstransferase (DMATT), EC 2.5.1.1
   Dimethylallyl diphosphate + Isopentenyl diphosphate → Geranyl diphosphate + Diphosphate  (cytosol)
   Genes: unknown genes and QAI_RS07575 and unknown gene
   Rhea 22411; KEGG R01658; MetaNetX MNXR97512

2. Geranyltranstransferase (GRTT), EC 2.5.1.10
   Geranyl diphosphate + Isopentenyl diphosphate → Farnesyl diphosphate + Diphosphate  (cytosol)
   Genes: unknown genes and QAI_RS07575
   Rhea 19364; KEGG R02003; MetaNetX MNXR99634

3. Farnesyltranstransferase (FRTT), EC 2.5.1.29
   Farnesyl diphosphate + Isopentenyl diphosphate → 2-trans,6-trans,10-trans-geranylgeranyl diphosphate(3-) + Diphosphate  (cytosol)
   Genes: (QAI_RS18410 or QAI_RS12810) or QAI_RS18405
   MetaNetX MNXR55435

4. Farnesyltranstransferase (Trans, Trans, Cis-Geranylgeranyl Diphosphate-Generating) (FT), EC 2.5.1.-
   Farnesyl diphosphate + Isopentenyl diphosphate → Diphosphate + trans,trans,cis-Geranylgeranyl diphosphate  (cytosol)
   Genes: QAI_RS14670
   MetaNetX MNXR99666